SRR9275469.asm1 (Gibbons-Lab/2021_microbiome_course_data): Cell Envelope Biosynthesis
Organism: an organism or community that the file does not name
48 reactions and 36 genes.
The model file names no subsystems; reactions are grouped by the subsystem or pathway that their identifiers have in BiGG, VMH, KEGG or MetaCyc, so a group may be only a fragment of its pathway.

- (R)-3-Hydroxyoctanoyl-[acyl-carrier protein] → H2O + Trans-Oct-2-enoyl-[acyl-carrier protein] in the cytosol. 3-hydroxyacyl-[acyl-carrier-protein] dehydratase (n-C8:0) (EC 2.3.1.-, 2.3.1.85, 2.3.1.86, 4.2.1.58, 4.2.1.59, 4.2.1.61), encoded by k141_55_205. KEGG R04537; MetaNetX MNXR94888.
- H+ + NADH + Trans-Oct-2-enoyl-[acyl-carrier protein] → NAD+ + Octanoyl-ACP (n-C8:0ACP) in the cytosol. Enoyl-[acyl-carrier-protein] reductase (NADH) (n-C8:0) (EC 2.3.1.-), encoded by k141_48_11. MetaNetX MNXR97867.
- H2O + Octanoyl-ACP (n-C8:0ACP) → Acyl carrier protein + H+ + Octanoate (n-C8:0) in the cytosol. Fatty-acyl-ACP hydrolase (EC 3.1.2.21), encoded by k141_52_24. MetaNetX MNXR99125.
- Acyl carrier protein + ATP + Tetradecenoate (n-C14:1) → AMP + Diphosphate + Cis-tetradec-7-enoyl-[acyl-carrier protein] (n-C14:1) in the cytosol. Acyl-[acyl-carrier-protein] synthetase  (n-C14:1) (EC 6.2.1.20), encoded by k141_117_30 or k141_58_143 or (k141_143_219 and k141_58_143). MetaNetX MNXR95141.
- H2O + Cis-tetradec-7-enoyl-[acyl-carrier protein] (n-C14:1) → Acyl carrier protein + H+ + Tetradecenoate (n-C14:1) in the cytosol. Fatty-acyl-ACP hydrolase (EC 3.1.2.14), encoded by k141_52_24. MetaNetX MNXR99093.
- Acyl carrier protein + ATP + Hexadecenoate (n-C16:1) → AMP + Cis-hexadec-9-enoyl-[acyl-carrier protein] (n-C16:1) + Diphosphate in the cytosol. Acyl-[acyl-carrier-protein] synthetase  (n-C16:1), encoded by k141_117_30 or k141_58_143 or (k141_143_219 and k141_58_143). MetaNetX MNXR95143.
- H2O + Cis-hexadec-9-enoyl-[acyl-carrier protein] (n-C16:1) → Acyl carrier protein + H+ + Hexadecenoate (n-C16:1) in the cytosol. Fatty-acyl-ACP hydrolase (EC 3.1.2.14), encoded by k141_52_24. MetaNetX MNXR99103.
- Acyl carrier protein + ATP + Dodecanoate (n-C12:0) → AMP + Dodecanoyl-ACP (n-C12:0ACP) + Diphosphate in the cytosol. Acyl-[acyl-carrier-protein] synthetase  (n-C12:0) (EC 6.2.1.), encoded by k141_117_30 or k141_58_143 or (k141_143_219 and k141_58_143). MetaNetX MNXR95146.
- Dodecanoyl-ACP (n-C12:0ACP) + H2O → Acyl carrier protein + Dodecanoate (n-C12:0) + H+ in the cytosol. Fatty-acyl-ACP hydrolase (EC 3.1.2.21), encoded by k141_52_24. MetaNetX MNXR99087.
- Acyl carrier protein + ATP + Octanoate (n-C8:0) → AMP + Octanoyl-ACP (n-C8:0ACP) + Diphosphate in the cytosol. Acyl-[acyl-carrier-protein] synthetase  (n-C8:0) (EC 6.2.1.), encoded by k141_117_30 or k141_58_143 or (k141_143_219 and k141_58_143). MetaNetX MNXR95148.
- 2 D-Alanine + ATP ⇌ ADP + D-Alanyl-D-alanine + H+ + Phosphate in the cytosol. D-alanine-D-alanine ligase (reversible) (EC 6.3.2.4), encoded by k141_76_7. Rhea 11224, 11225; KEGG R01150; MetaNetX MNXR95678.
- D-Alanyl-D-alanine + ATP + UDP-N-acetylmuramoyl-L-alanyl-D-gamma-glutamyl-meso-2,6-diaminopimelate → ADP + H+ + Phosphate + UDP-N-acetylmuramoyl-L-alanyl-D-glutamyl-meso-2,6-diaminopimeloyl-D-alanyl-D-alanine in the cytosol. UDP-N-acetylmuramoyl-L-alanyl-D-glutamyl-meso-2,6-diaminopimeloyl-D-alanyl-D-alanine synthetase (EC 6.3.2.10), encoded by k141_33_18 or k141_55_116. MetaNetX MNXR105094.
- Undecaprenyl phosphate + UDP-N-acetylmuramoyl-L-alanyl-D-glutamyl-meso-2,6-diaminopimeloyl-D-alanyl-D-alanine → Undecaprenyl-diphospho-N-acetylmuramoyl-L-alanyl-D-glutamyl-meso-2,6-diaminopimeloyl-D-alanyl-D-alanine + UMP in the cytosol. Phospho-N-acetylmuramoyl-pentapeptide-transferase (meso-2,6-diaminopimelate) (EC 2.7.8.13), encoded by k141_33_131. MetaNetX MNXR102373.
- UDP-N-acetyl-D-glucosamine + Undecaprenyl-diphospho-N-acetylmuramoyl-L-alanyl-D-glutamyl-meso-2,6-diaminopimeloyl-D-alanyl-D-alanine → H+ + Undecaprenyl-diphospho-N-acetylmuramoyl-(N-acetylglucosamine)-L-ala-D-glu-meso-2,6-diaminopimeloyl-D-ala-D-ala + UDP in the cytosol. UDP-N-acetylglucosamine-N-acetylmuramyl-(pentapeptide)pyrophosphoryl-undecaprenol N-acetylglucosamine transferase (EC 2.4.1.227), encoded by k141_33_134. Rhea 31227, 31228; KEGG R05032, R06174; MetaNetX MNXR139325.
- ATP [cytosol] + CoA [cytosol] + Decanoate (n-C10:0) [periplasm] + H+ [periplasm] → AMP [cytosol] + Decanoyl-CoA (n-C10:0CoA) [cytosol] + H+ [cytosol] + Diphosphate [cytosol]. Fatty-acid-CoA ligase (decanoate transport via vectoral Co-A coupling), encoded by k141_117_30 or k141_38_24 or k141_38_38 or k141_76_28. MetaNetX MNXR99142.
- Decanoyl-CoA (n-C10:0CoA) + H2O → CoA + Decanoate (n-C10:0) + H+ in the cytosol. Fatty-acid-CoA thioesterase (decanoate) (EC 3.1.2.2), no gene assigned. MetaNetX MNXR99127.
- ATP [cytosol] + CoA [cytosol] + Dodecanoate (n-C12:0) [periplasm] + H+ [periplasm] → AMP [cytosol] + Dodecanoyl-CoA (n-C12:0CoA) [cytosol] + H+ [cytosol] + Diphosphate [cytosol]. Fatty-acid-CoA ligase (dodecanoate transport via vectoral Co-A coupling), encoded by k141_117_30 or k141_38_24 or k141_38_38 or k141_76_28. MetaNetX MNXR99144.
- Dodecanoyl-CoA (n-C12:0CoA) + H2O → CoA + Dodecanoate (n-C12:0) + H+ in the cytosol. Fatty-acid-CoA thioesterase (dodecanoate) (EC 3.1.2.2), no gene assigned. MetaNetX MNXR99128.
- ATP [cytosol] + CoA [cytosol] + H+ [periplasm] + Tetradecanoate (n-C14:0) [periplasm] → AMP [cytosol] + H+ [cytosol] + Diphosphate [cytosol] + Tetradecanoyl-CoA (n-C14:0CoA) [cytosol]. Fatty-acid-CoA ligase (tetradecanoate transport via vectoral Co-A coupling), encoded by k141_117_30 or k141_38_24 or k141_38_38 or k141_76_28. MetaNetX MNXR99147.
- H2O + Tetradecanoyl-CoA (n-C14:0CoA) → CoA + H+ + Tetradecanoate (n-C14:0) in the cytosol. Fatty-acid-CoA thioesterase (tetradecanoate) (EC 3.1.2.2), no gene assigned. MetaNetX MNXR99129.
- ATP [cytosol] + CoA [cytosol] + H+ [periplasm] + Tetradecenoate (n-C14:1) [periplasm] → AMP [cytosol] + H+ [cytosol] + Diphosphate [cytosol] + Tetradecenoyl-CoA (n-C14:1CoA) [cytosol]. Fatty-acid-CoA ligase (tetradecenoate transport via vectoral Co-A coupling), encoded by k141_117_30 or k141_38_24 or k141_38_38 or k141_76_28. MetaNetX MNXR99149.
- H2O + Tetradecenoyl-CoA (n-C14:1CoA) → CoA + H+ + Tetradecenoate (n-C14:1) in the cytosol. Fatty-acid-CoA thioesterase (tetradecenoate), no gene assigned. MetaNetX MNXR99130.
- ATP [cytosol] + CoA [cytosol] + H+ [periplasm] + Hexadecanoate (n-C16:0) [periplasm] → AMP [cytosol] + H+ [cytosol] + Palmitoyl-CoA (n-C16:0CoA) [cytosol] + Diphosphate [cytosol]. Fatty-acid-CoA ligase (hexadecanoate transport via vectoral Co-A coupling), encoded by k141_117_30 or k141_38_24 or k141_38_38 or k141_76_28. Rhea 51716, 51717; MetaNetX MNXR99155.
- H2O + Palmitoyl-CoA (n-C16:0CoA) → CoA + H+ + Hexadecanoate (n-C16:0) in the cytosol. Fatty-acid-CoA thioesterase (hexadecanoate) (EC 3.1.2.2, 3.1.2.22), no gene assigned. Rhea 16645, 16646; KEGG R01274; MetaNetX MNXR99131.
- ATP [cytosol] + CoA [cytosol] + H+ [periplasm] + Hexadecenoate (n-C16:1) [periplasm] → AMP [cytosol] + H+ [cytosol] + Hexadecenoyl-CoA (n-C16:1CoA) [cytosol] + Diphosphate [cytosol]. Fatty-acid-CoA ligase (hexadecenoate transport via vectoral Co-A coupling), encoded by k141_117_30 or k141_38_24 or k141_38_38 or k141_76_28. MetaNetX MNXR99158.
- H2O + Hexadecenoyl-CoA (n-C16:1CoA) → CoA + H+ + Hexadecenoate (n-C16:1) in the cytosol. Fatty-acid-CoA thioesterase (hexadecenoate), no gene assigned. MetaNetX MNXR99132.
- ATP [cytosol] + CoA [cytosol] + H+ [periplasm] + Octadecanoate (n-C18:0) [periplasm] → AMP [cytosol] + H+ [cytosol] + Diphosphate [cytosol] + Stearoyl-CoA (n-C18:0CoA) [cytosol]. Fatty-acid-CoA ligase (octadecanoate transport via vectoral Co-A coupling), encoded by k141_117_30 or k141_38_24 or k141_38_38 or k141_76_28. Rhea 51720, 51721; MetaNetX MNXR99167.
- H2O + Stearoyl-CoA (n-C18:0CoA) → CoA + H+ + Octadecanoate (n-C18:0) in the cytosol. Fatty-acid-CoA thioesterase (octadecanoate) (EC 3.1.2.2), no gene assigned. Rhea 30139, 30140; KEGG R08174; MetaNetX MNXR99133.
- ATP [cytosol] + CoA [cytosol] + H+ [periplasm] + Octadecenoate (n-C18:1) [periplasm] → AMP [cytosol] + H+ [cytosol] + Octadecenoyl-CoA (n-C18:1CoA) [cytosol] + Diphosphate [cytosol]. Fatty-acid-CoA ligase (octadecenoate transport via vectoral Co-A coupling), encoded by k141_117_30 or k141_38_24 or k141_38_38 or k141_76_28. MetaNetX MNXR99173.
- H2O + Octadecenoyl-CoA (n-C18:1CoA) → CoA + H+ + Octadecenoate (n-C18:1) in the cytosol. Fatty-acid-CoA thioesterase (octadecenoate), no gene assigned. MetaNetX MNXR99134.
- ATP [cytosol] + CoA [cytosol] + H+ [periplasm] + Hexanoate (n-C6:0) [periplasm] → AMP [cytosol] + H+ [cytosol] + Hexanoyl-CoA (n-C6:0CoA) [cytosol] + Diphosphate [cytosol]. Fatty-acid-CoA ligase (hexanoate transport via vectoral Co-A coupling), encoded by k141_117_30 or k141_38_24 or k141_38_38 or k141_76_28. MetaNetX MNXR99204.
- H2O + Hexanoyl-CoA (n-C6:0CoA) → CoA + H+ + Hexanoate (n-C6:0) in the cytosol. Fatty-acid-CoA thioesterase (hexanoate), no gene assigned. MetaNetX MNXR99139.
- ATP [cytosol] + CoA [cytosol] + H+ [periplasm] + Octanoate (n-C8:0) [periplasm] → AMP [cytosol] + H+ [cytosol] + Octanoyl-CoA (n-C8:0CoA) [cytosol] + Diphosphate [cytosol]. Fatty-acid-CoA ligase (octanoate transport via vectoral Co-A coupling), encoded by k141_117_30 or k141_38_24 or k141_38_38 or k141_76_28. Rhea 51824, 51825; MetaNetX MNXR99206.
- Acetyl-CoA + D-Glucosamine 1-phosphate → N-Acetyl-D-glucosamine 1-phosphate + CoA + H+ in the cytosol. Glucosamine-1-phosphate N-acetyltransferase (EC 2.3.1.157, 2.3.1.4), encoded by k141_19_10 or k141_52_5. MetaNetX MNXR99841.
- N-Acetyl-D-glucosamine 1-phosphate + H+ + UTP → Diphosphate + UDP-N-acetyl-D-glucosamine in the cytosol. UDP-N-acetylglucosamine diphosphorylase (EC 2.7.7.23), encoded by k141_19_10 or k141_52_5. MetaNetX MNXR105033.
- Phosphoenolpyruvate + UDP-N-acetyl-D-glucosamine → Phosphate + UDP-N-acetyl-3-O-(1-carboxyvinyl)-D-glucosamine in the cytosol. UDP-N-acetylglucosamine 1-carboxyvinyltransferase (EC 2.5.1.7), encoded by k141_143_88. Rhea 18681, 18682; KEGG R00660; MetaNetX MNXR105032.
- H+ + NADPH + UDP-N-acetyl-3-O-(1-carboxyvinyl)-D-glucosamine → NADP+ + UDP-N-acetylmuramate in the cytosol. UDP-N-acetylenolpyruvoylglucosamine reductase (EC 1.3.1.98), encoded by k141_103_23 or k141_137_2. Rhea 12248, 12249; KEGG R03192; MetaNetX MNXR141027.
- L-Alanine + ATP + UDP-N-acetylmuramate → ADP + H+ + Phosphate + UDP-N-acetylmuramoyl-L-alanine in the cytosol. UDP-N-acetylmuramoyl-L-alanine synthetase (EC 6.3.2.8), encoded by k141_33_132 or k141_33_135. Rhea 23372, 23373; KEGG R03193; MetaNetX MNXR141024.
- ATP + D-Glutamate + UDP-N-acetylmuramoyl-L-alanine → ADP + H+ + Phosphate + UDP-N-acetylmuramoyl-L-alanyl-D-glutamate in the cytosol. UDP-N-acetylmuramoyl-L-alanyl-D-glutamate synthetase (EC 6.3.2.9), encoded by k141_33_132. Rhea 16429, 16430; KEGG R02783; MetaNetX MNXR105038.
- Meso-2,6-Diaminoheptanedioate + ATP + UDP-N-acetylmuramoyl-L-alanyl-D-glutamate → ADP + H+ + Phosphate + UDP-N-acetylmuramoyl-L-alanyl-D-gamma-glutamyl-meso-2,6-diaminopimelate in the cytosol. UDP-N-acetylmuramoyl-L-alanyl-D-glutamyl-meso-2,6-diaminopimelate synthetase (EC 6.3.2.13), encoded by k141_33_130. MetaNetX MNXR105013.
- D-Glucose 1-phosphate + H+ + UTP → Diphosphate + UDPglucose in the cytosol. UTP-glucose-1-phosphate uridylyltransferase (irreversible) (EC 2.7.7.64, 2.7.7.9), encoded by k141_130_39 or k141_143_119. Rhea 19889, 19890; KEGG R00289; MetaNetX MNXR143121.
- D-Fructose 6-phosphate + L-Glutamine → D-Glucosamine 6-phosphate + L-Glutamate in the cytosol. Glutamine-fructose-6-phosphate transaminase (EC 2.6.1.16), encoded by k141_117_7. MetaNetX MNXR100107.
- D-Glucosamine 1-phosphate ⇌ D-Glucosamine 6-phosphate in the cytosol. Phosphoglucosamine mutase (EC 5.4.2.10), encoded by k141_37_13 or k141_48_20. Rhea 23424, 23425; KEGG R02060; MetaNetX MNXR102526.
- D-Glutamate ⇌ L-Glutamate in the cytosol. Glutamate racemase (EC 5.1.1.3), encoded by k141_76_15. Rhea 12813, 12814; KEGG R00260; MetaNetX MNXR100288.
- GDP + H+ + D-Mannose 1-phosphate → GDP-D-mannose + Phosphate in the cytosol. Mannose-1-phosphate guanylyltransferase (GDP) (EC 2.7.7.22), encoded by k141_134_1 or k141_52_9 or k141_56_33. Rhea 12905, 12906; KEGG R00883; MetaNetX MNXR101376.
- H2O + 1D-myo-Inositol 1-phosphate → Myo-Inositol + Phosphate in the cytosol. Myo-inositol 1-phosphatase (EC 3.1.3.25), encoded by k141_106_8 or k141_39_49 or k141_61_23. Rhea 27670, 27671; KEGG R01185; MetaNetX MNXR101570.
- H2O + Undecaprenyl diphosphate → H+ + Phosphate + Undecaprenyl phosphate in the cytosol. Undecaprenyl-diphosphatase, encoded by k141_104_26 or k141_70_17. Rhea 17069, 17070; MetaNetX MNXR105042.
- H2O + Undecaprenyl diphosphate → H+ + Phosphate + Undecaprenyl phosphate in the extracellular space. Undecaprenyl-diphosphatase (periplasm), encoded by k141_70_17. Rhea 17069, 17070; MetaNetX MNXR105042.

Genes: k141_55_205, k141_117_30, k141_58_143, k141_143_219, k141_76_7, k141_48_11, k141_52_24, k141_38_24, k141_38_38, k141_76_28, k141_19_10, k141_52_5, k141_130_39, k141_143_119, k141_117_7, k141_76_15, k141_134_1, k141_52_9, k141_56_33, k141_106_8, k141_39_49, k141_61_23, k141_33_131, k141_37_13, k141_48_20, k141_33_130, k141_143_88, k141_33_134, k141_33_132, k141_33_135, k141_103_23, k141_137_2, k141_104_26, k141_70_17, k141_33_18, k141_55_116